One subsystem of Lactobacillus reuteri JCM 1112 (Tjmoutinho/Lactobacillus), a genome-scale metabolic model of Limosilactobacillus reuteri subsp. reuteri JCM 1112 = DSM 20016: 6 reactions and 2 genes.
The model file names no subsystems; reactions are grouped by the subsystem or pathway that their identifiers have in BiGG, VMH, KEGG or MetaCyc, so a group may be only a fragment of its pathway.

1. (2S,3S)-3-hydroxy-2-methylbutanoyl-CoA:NAD+ oxidoreductase, EC 1.1.1.178, 1.1.1.35
   NAD + 2-methyl-3-hydroxy-butyryl-CoA <-> NADH + H+ + 2-Methylacetoacetyl-CoA  (cytosol)
   Genes: 557433_._4_._peg_._105 or 557433_._4_._peg_._105

2. acetyl-CoA:propanoyl-CoA 2-C-acetyltransferase, EC 2.3.1.16, 2.3.1.9
   Acetyl-CoA + Propionyl-CoA <-> CoA + 2-Methylacetoacetyl-CoA  (cytosol)
   Genes: 557433_._4_._peg_._53

3. (2S,3S)-3-Hydroxy-2-methylbutanoyl-CoA hydro-liase, EC 4.2.1.17
   2-methyl-3-hydroxy-butyryl-CoA -> H2O + Tiglyl-CoA  (cytosol)

4. (S)-3-Hydroxy-3-methylglutaryl-CoA hydro-lyase (trans-3-methylglutaconyl-CoA-forming), EC 4.2.1.18
   HMG-CoA -> H2O + 3-Methylglutaconyl-CoA  (cytosol)

5. 3-Methylcrotonoyl-CoA:carbon-dioxide ligase (ADP-forming), EC 6.4.1.4
   ADP + Phosphate + H+ + 3-Methylglutaconyl-CoA -> ATP + H2CO3 + Dimethylacryloyl-CoA  (cytosol)

6. L-Isoleucine:2-oxoglutarate aminotransferase, EC 2.6.1.42
   2-Oxoglutarate + L-Isoleucine -> L-Glutamate + 3MOP  (cytosol)

Genes: 557433_._4_._peg_._105, 557433_._4_._peg_._53

Subsystem: Valine, leucine and isoleucine degradation